# De Novo Triacylglycerol Biosynthesis TG(18:3(6Z,9Z,12Z)/20:5(5Z,8Z,11Z,14Z,17Z)/18:3(9Z,12Z,15Z)) (SMP0024693, PW025568)

Organism: Homo sapiens
Category: Metabolite Pathway / Metabolic

## Steps
1. NADH + Dihydroxyacetone phosphate + Hydrogen Ion => NAD + Glycerol 3-phosphate; enzyme: Glycerol-3-phosphate dehydrogenase [NAD(+)], cytoplasmic (GPD1)
2. gamma-Linolenoyl-CoA + Glycerol 3-phosphate => Coenzyme A + LPA(18:3(6Z,9Z,12Z)/0:0); enzyme: Glycerol-3-phosphate acyltransferase 1, mitochondrial (GPAM)
3. Eicosapentaenoyl-CoA + LPA(18:3(6Z,9Z,12Z)/0:0) => Coenzyme A + PA(18:3(6Z,9Z,12Z)/20:5(5Z,8Z,11Z,14Z,17Z)); enzyme: 1-acyl-sn-glycerol-3-phosphate acyltransferase alpha (AGPAT1)
4. Water + PA(18:3(6Z,9Z,12Z)/20:5(5Z,8Z,11Z,14Z,17Z)) => Phosphate + DG(18:3(6Z,9Z,12Z)/20:5(5Z,8Z,11Z,14Z,17Z)/0:0); enzyme: Phosphatidate phosphatase LPIN1 (LPIN1)
5. alpha-Linolenoyl-CoA + DG(18:3(6Z,9Z,12Z)/20:5(5Z,8Z,11Z,14Z,17Z)/0:0) => Coenzyme A + TG(18:3(6Z,9Z,12Z)/20:5(5Z,8Z,11Z,14Z,17Z)/18:3(9Z,12Z,15Z)); enzyme: Diacylglycerol O-acyltransferase 1 (DGAT1)

## Linked pathways
Glycolysis via Dihydroxyacetone phosphate

## Proteins
Glycerol-3-phosphate acyltransferase 1, mitochondrial (GPAM, Q9HCL2); Glycerol-3-phosphate dehydrogenase [NAD(+)], cytoplasmic (GPD1, P21695); 1-acyl-sn-glycerol-3-phosphate acyltransferase alpha (AGPAT1, Q99943); Diacylglycerol O-acyltransferase 1 (DGAT1, O75907); Phosphatidate phosphatase LPIN1 (LPIN1, Q14693)

## Metabolites
Coenzyme A; DG(18:3(6Z,9Z,12Z)/20:5(5Z,8Z,11Z,14Z,17Z)/0:0); Dihydroxyacetone phosphate; Eicosapentaenoyl-CoA; Glycerol 3-phosphate; Hydrogen Ion; LPA(18:3(6Z,9Z,12Z)/0:0); NAD; NADH; PA(18:3(6Z,9Z,12Z)/20:5(5Z,8Z,11Z,14Z,17Z)); Phosphate; TG(18:3(6Z,9Z,12Z)/20:5(5Z,8Z,11Z,14Z,17Z)/18:3(9Z,12Z,15Z)); Water; alpha-Linolenoyl-CoA; gamma-Linolenoyl-CoA

## Summary
A triglyceride (TG, triacylglycerol, TAG, or triacylglyceride) is an ester derived from glycerol and three fatty acids. Triglycerides are the main constituents of body fat in humans and other animals, as well as vegetable fat. They are also present in the blood to enable the bidirectional transference of adipose fat and blood glucose from the liver, and are a major component of human skin oils. (Wikipedia) De novo biosynthesis of triglycerides is also known as the phosphatidic acid pathway, and it is mainly associated with the liver and adipose tissue. All membrane-localized enzymes are coloured dark green in the image. First, dihydroxyacetone phosphate (or glycerone phosphate) from glycolysis is used by the cytosolic enzyme glycerol-3-phosphate dehydrogenase [NAD(+)] to synthesize sn-glycerol 3-phosphate. Second, the mitochondrial outer membrane enzyme glycerol-3-phosphate acyltransferase esterifies an acyl-group to the sn-1 position of sn-glycerol 3-phosphate to form 1-acyl-sn-glycerol 3-phosphate (lysophosphatidic acid or LPA). The next three steps are localized to the endoplasmic reticulum membrane. The enzyme 1-acyl-sn-glycerol-3-phosphate acyltransferase converts LPA into phosphatidic acid (1,2-diacyl-sn-glycerol 3-phosphate) by esterifying an acyl-group to the sn-2 position of the glycerol backbone. Next, magnesium-dependent phosphatidate phosphatase catalyzes the conversion of phosphatidic acid into diacylglycerol. Last, the enzyme diacylglycerol O-acyltransferase synthesizes triacylglycerol from diacylglycerol and a fatty acyl-CoA.

## References
PMID 18238778, PMID 21873652, PMID 16214399, PMID 8944226, PMID 24549054, PMID 7772607, PMID 14702039, PMID 17974005